One subsystem of Coprococcus_catus_GD/7_SEED_model (LuisSoares/MMinte), a genome-scale metabolic model of Pseudocoprococcus catus GD/7: 11 reactions and 13 genes.
The model file names no subsystems; reactions are grouped by the subsystem or pathway that their identifiers have in BiGG, VMH, KEGG or MetaCyc, so a group may be only a fragment of its pathway.

- H2O + Acetyl-CoA + 3-Methyl-2-oxobutanoate -> CoA + H+ + 2-Isopropylmalate in the cytosol_0. acetyl CoA 3 methyl 2 oxobutanoate C acetyltransferase thioester hydrolysing carboxymethyl forming (EC 2.3.3.13, 4.1.3.12), encoded by fig|717962.3.peg.3119 or fig|717962.3.peg.3038.
- 2-Isopropylmalate <-> H2O + 2-Isopropylmaleate in the cytosol_0. 2-Isopropylmalate hydro-lyase (EC 4.2.1.33), encoded by (fig|717962.3.peg.1925 or fig|717962.3.peg.1927) or (fig|717962.3.peg.1924 or fig|717962.3.peg.1926) or ((fig|717962.3.peg.1924 or fig|717962.3.peg.1926) and (fig|717962.3.peg.1925 or fig|717962.3.peg.1927)).
- 3-Isopropylmalate <-> H2O + 2-Isopropylmaleate in the cytosol_0. 3-Isopropylmalate hydro-lyase (EC 4.2.1.33), encoded by (fig|717962.3.peg.1925 or fig|717962.3.peg.1927) or (fig|717962.3.peg.1924 or fig|717962.3.peg.1926) or ((fig|717962.3.peg.1924 or fig|717962.3.peg.1926) and (fig|717962.3.peg.1925 or fig|717962.3.peg.1927)).
- 2-Aceto-2-hydroxybutanoate <-> (R)-3-Hydroxy-3-methyl-2-oxopentanoate in the cytosol_0. (S)-2-Aceto-2-hydroxybutanoate:NADP+ oxidoreductase (isomerizing) (EC 1.1.1.86, 5.4.99.3), encoded by (fig|717962.3.peg.3293 or RefSeq.717962.3.FP929038.CDS.3483607.3484623.fwd) or (fig|717962.3.peg.3293 or RefSeq.717962.3.FP929038.CDS.3483607.3484623.fwd).
- NADP + 2,3-Dihydroxy-3-methylvalerate <-> NADPH + H+ + (R)-3-Hydroxy-3-methyl-2-oxopentanoate in the cytosol_0. 2 3 Dihydroxy 3 methylpentanoate NADP oxidoreductase isomerizing (EC 1.1.1.86), encoded by (fig|717962.3.peg.3293 or RefSeq.717962.3.FP929038.CDS.3483607.3484623.fwd) or (fig|717962.3.peg.3293 or RefSeq.717962.3.FP929038.CDS.3483607.3484623.fwd).
- NAD + 3-Isopropylmalate <-> NADH + H+ + 2-isopropyl-3-oxosuccinate in the cytosol_0. 3-Isopropylmalate:NAD+ oxidoreductase (EC 1.1.1.85), encoded by (fig|717962.3.peg.3296 or RefSeq.717962.3.FP929038.CDS.3487784.3488872.fwd) or (fig|717962.3.peg.3296 or RefSeq.717962.3.FP929038.CDS.3487784.3488872.fwd).
- H+ + 2-isopropyl-3-oxosuccinate -> CO2 + 4MOP in the cytosol_0. 2-Oxo-4-methyl-3-carboxypentanoate decarboxylation, encoded by fig|717962.3.peg.3296 or RefSeq.717962.3.FP929038.CDS.3487784.3488872.fwd.
- H2O + NAD + L-Isoleucine <-> NADH + NH3 + H+ + 3MOP in the cytosol_0. L-Isoleucine:NAD+ oxidoreductase(deaminating) (EC 1.4.1.9), encoded by fig|717962.3.peg.427.
- 2,3-Dihydroxy-3-methylvalerate -> H2O + 3MOP in the cytosol_0. 2 3 Dihydroxy 3 methylpentanoate hydro lyase (EC 4.2.1.9), encoded by fig|717962.3.peg.3297 or RefSeq.717962.3.FP929038.CDS.3488910.3490580.fwd.
- NADH + CO2 + 2-Oxobutyrate <-> NAD + D-erythro-3-Methylmalate in the cytosol_0. 2R 3S 3 methylmalate NAD oxidoreductase (EC 1.1.1.85), encoded by fig|717962.3.peg.3296 or RefSeq.717962.3.FP929038.CDS.3487784.3488872.fwd.
- NADP + 2,3-Dihydroxy-isovalerate <-> NADPH + H+ + 2-Oxo-3-hydroxyisovalerate in the cytosol_0. 2 3 Dihydroxy 3 methylbutanoate NADP oxidoreductase isomerizing (EC 1.1.1.86), encoded by (fig|717962.3.peg.3293 or RefSeq.717962.3.FP929038.CDS.3483607.3484623.fwd) or (fig|717962.3.peg.3293 or RefSeq.717962.3.FP929038.CDS.3483607.3484623.fwd).

Genes: fig|717962.3.peg.3119, fig|717962.3.peg.3038, fig|717962.3.peg.3293, RefSeq.717962.3.FP929038.CDS.3483607.3484623.fwd, fig|717962.3.peg.1925, fig|717962.3.peg.1927, fig|717962.3.peg.1924, fig|717962.3.peg.1926, fig|717962.3.peg.3296, RefSeq.717962.3.FP929038.CDS.3487784.3488872.fwd, fig|717962.3.peg.427, fig|717962.3.peg.3297, RefSeq.717962.3.FP929038.CDS.3488910.3490580.fwd

Subsystem: Valine, leucine and isoleucine biosynthesis